GCF_964252475.1 (pascalaldo/bigg_models_data): Nucleotides and nucleic acids
Organism: an organism or community that the file does not name
7 reactions and 3 genes.
The model file names no subsystems; reactions are grouped by the subsystem or pathway that their identifiers have in BiGG, VMH, KEGG or MetaCyc, so a group may be only a fragment of its pathway.

reaction | equation | compartment | EC | gene rule | PMID
Deoxycytidine kinase | ATP + Deoxycytidine -> ADP + DCMP + H+ | cytosol | 2.7.1.145, 2.7.1.213, 2.7.1.74 | CLOINNGCF_964252475_12115 | -
NAD kinase  GTP | GTP + NAD+ -> GDP + H+ + NADP+ | cytosol | 2.7.1.23 | CLOINNGCF_964252475_05150 | -
NAD kinase  dATP | DATP + NAD+ -> DADP + H+ + NADP+ | cytosol | 2.7.1.23 | CLOINNGCF_964252475_05150 | -
NAD kinase  dGTP | DGTP + NAD+ -> DGDP + H+ + NADP+ | cytosol | 2.7.1.23 | CLOINNGCF_964252475_05150 | -
NAD kinase  dCTP | DCTP + NAD+ -> DCDP + H+ + NADP+ | cytosol | 2.7.1.23 | CLOINNGCF_964252475_05150 | -
NAD kinase  dTTP | DTTP + NAD+ -> DTDP + H+ + NADP+ | cytosol | 2.7.1.23 | CLOINNGCF_964252475_05150 | -
Phosphoribosylaminoimidazole synthetase | ATP + 2-(Formamido)-N1-(5-phospho-D-ribosyl)acetamidine -> ADP + 5-amino-1-(5-phospho-D-ribosyl)imidazole + H+ + Phosphate | cytosol | 6.3.3.1 | CLOINNGCF_964252475_04905 | -